Cardiolipin Biosynthesis CL(i-12:0/i-13:0/i-14:0/23:0) (SMP0557665)

Organism: Bos taurus
Category: Metabolite Pathway / Metabolic
Propagated by homology from SMP0382336

Description
Cardiolipin (CL) is an important component of the inner mitochondrial membrane where it constitutes about 20% of the total lipid composition. It is essential for the optimal function of numerous enzymes that are involved in mitochondrial energy metabolism (Wikipedia). Cardiolipin biosynthesis occurs mainly in the mitochondria, but there also exists an alternative synthesis route for CDP-diacylglycerol that takes place in the endoplasmic reticulum. This second route may supplement this pathway. All membrane-localized enzymes are coloured dark green in the image. First, dihydroxyacetone phosphate (or glycerone phosphate) from glycolysis is used by the cytosolic enzyme glycerol-3-phosphate dehydrogenase [NAD(+)] to synthesize sn-glycerol 3-phosphate. Second, the mitochondrial outer membrane enzyme glycerol-3-phosphate acyltransferase esterifies an acyl-group to the sn-1 position of sn-glycerol 3-phosphate to form 1-acyl-sn-glycerol 3-phosphate (lysophosphatidic acid or LPA). Third, the enzyme 1-acyl-sn-glycerol-3-phosphate acyltransferase converts LPA into phosphatidic acid (PA or 1,2-diacyl-sn-glycerol 3-phosphate) by esterifying an acyl-group to the sn-2 position of the glycerol backbone. PA is then transferred to the inner mitochondrial membrane to continue cardiolipin synthesis. Fourth, magnesium-dependent phosphatidate cytidylyltransferase catalyzes the conversion of PA into CDP-diacylglycerol. Fifth, CDP-diacylglycerol--glycerol-3-phosphate 3-phosphatidyltransferase synthesizes phosphatidylglycerophosphate (PGP). Sixth, phosphatidylglycerophosphatase and protein-tyrosine phosphatase dephosphorylates PGP to form phosphatidylglycerol (PG). Last, cardiolipin synthase catalyzes the synthesis of cardiolipin by transferring a phosphatidyl group from a second CDP-diacylglycerol to PG. It requires a divalent metal cation cofactor.

Proteins
Glycerol-3-phosphate dehydrogenase [NAD(+)], cytoplasmic (GPD1, Q5EA88); Glycerol-3-phosphate dehydrogenase [NAD(+)], cytoplasmic (GPD1, Q2HJE6); Phosphatidate cytidylyltransferase 2 (CDS2, A0JNC1); CDP-diacylglycerol--glycerol-3-phosphate 3-phosphatidyltransferase, mitochondrial (PGS1, Q2KJ28); Glycerol-3-phosphate acyltransferase; 1-Acyl-sn-glycerol-3-phosphate acyltransferase epsilon; Phosphatidylglycerophosphatase and protein-tyrosine phosphatase 1; Cardiolipin synthase

Genes in the diagram
GPAM, AGPAT4, PTPMT1, CRLS1

Metabolites
CDP-DG(i-12:0/i-13:0); Coenzyme A; Cytidine monophosphate; Cytidine triphosphate; Dihydroxyacetone phosphate; Glycerol 3-phosphate; Hydrogen Ion; Isododecanoyl-CoA; Isotridecanoyl-CoA; LysoPA(i-12:0/0:0); NAD; NADH; PA(i-12:0/i-13:0); PG(16:0/16:0); PGP(i-12:0/i-13:0); Phosphate; Pyrophosphate; Water

Reactions among these elements
1. Dihydroxyacetone phosphate + NADH => Glycerol 3-phosphate + NAD; enzyme: Glycerol-3-phosphate dehydrogenase [NAD(+)], cytoplasmic (GPD1)
2. Isododecanoyl-CoA + Glycerol 3-phosphate => Coenzyme A + LysoPA(i-12:0/0:0); enzyme: Glycerol-3-phosphate acyltransferase
3. LysoPA(i-12:0/0:0) + Isotridecanoyl-CoA => PA(i-12:0/i-13:0) + Coenzyme A; enzyme: 1-Acyl-sn-glycerol-3-phosphate acyltransferase epsilon
4. Cytidine triphosphate + PA(i-12:0/i-13:0) => Pyrophosphate + CDP-DG(i-12:0/i-13:0); enzyme: Phosphatidate cytidylyltransferase 2
5. CDP-DG(i-12:0/i-13:0) + Glycerol 3-phosphate => PGP(i-12:0/i-13:0) + Cytidine monophosphate; enzyme: CDP-diacylglycerol--glycerol-3-phosphate 3-phosphatidyltransferase, mitochondrial

References
PMID 16305752, PMID 16276094, PMID 19393038